Cardiolipin Biosynthesis CL(22:5(4Z,7Z,10Z,13Z,16Z)/22:6(4Z,7Z,10Z,13Z,16Z,19Z)/18:4(6Z,9Z,12Z,15Z)/22:5(7Z,10Z,13Z,16Z,19Z)) (SMP0287619)

Organism: Homo sapiens
Category: Metabolite Pathway / Metabolic

Description
Cardiolipin (CL) is an important component of the inner mitochondrial membrane where it constitutes about 20% of the total lipid composition. It is essential for the optimal function of numerous enzymes that are involved in mitochondrial energy metabolism (Wikipedia). Cardiolipin biosynthesis occurs mainly in the mitochondria, but there also exists an alternative synthesis route for CDP-diacylglycerol that takes place in the endoplasmic reticulum. This second route may supplement this pathway. All membrane-localized enzymes are coloured dark green in the image. First, dihydroxyacetone phosphate (or glycerone phosphate) from glycolysis is used by the cytosolic enzyme glycerol-3-phosphate dehydrogenase [NAD(+)] to synthesize sn-glycerol 3-phosphate. Second, the mitochondrial outer membrane enzyme glycerol-3-phosphate acyltransferase esterifies an acyl-group to the sn-1 position of sn-glycerol 3-phosphate to form 1-acyl-sn-glycerol 3-phosphate (lysophosphatidic acid or LPA). Third, the enzyme 1-acyl-sn-glycerol-3-phosphate acyltransferase converts LPA into phosphatidic acid (PA or 1,2-diacyl-sn-glycerol 3-phosphate) by esterifying an acyl-group to the sn-2 position of the glycerol backbone. PA is then transferred to the inner mitochondrial membrane to continue cardiolipin synthesis. Fourth, magnesium-dependent phosphatidate cytidylyltransferase catalyzes the conversion of PA into CDP-diacylglycerol. Fifth, CDP-diacylglycerol--glycerol-3-phosphate 3-phosphatidyltransferase synthesizes phosphatidylglycerophosphate (PGP). Sixth, phosphatidylglycerophosphatase and protein-tyrosine phosphatase dephosphorylates PGP to form phosphatidylglycerol (PG). Last, cardiolipin synthase catalyzes the synthesis of cardiolipin by transferring a phosphatidyl group from a second CDP-diacylglycerol to PG. It requires a divalent metal cation cofactor.

Reactions among these elements
1. Dihydroxyacetone phosphate + NADH => Glycerol 3-phosphate + NAD; catalyst: Glycerol-3-phosphate dehydrogenase [NAD(+)], cytoplasmic (GPD1)
2. Osbondoyl-CoA + Glycerol 3-phosphate => Coenzyme A + LysoPA(22:5(4Z,7Z,10Z,13Z,16Z)/0:0); catalyst: Glycerol-3-phosphate acyltransferase (GPAM)
3. LysoPA(22:5(4Z,7Z,10Z,13Z,16Z)/0:0) + Docosahexaenoyl-CoA => PA(22:5(4Z,7Z,10Z,13Z,16Z)/22:6(4Z,7Z,10Z,13Z,16Z,19Z)) + Coenzyme A; catalyst: 1-Acyl-sn-glycerol-3-phosphate acyltransferase epsilon (AGPAT5)
4. Cytidine triphosphate + PA(22:5(4Z,7Z,10Z,13Z,16Z)/22:6(4Z,7Z,10Z,13Z,16Z,19Z)) => Pyrophosphate + CDP-DG(22:5(4Z,7Z,10Z,13Z,16Z)/22:6(4Z,7Z,10Z,13Z,16Z,19Z)); catalyst: Phosphatidate cytidylyltransferase 2 (CDS2)
5. CDP-DG(22:5(4Z,7Z,10Z,13Z,16Z)/22:6(4Z,7Z,10Z,13Z,16Z,19Z)) + Glycerol 3-phosphate => PGP(22:5(4Z,7Z,10Z,13Z,16Z)/22:6(4Z,7Z,10Z,13Z,16Z,19Z)) + Cytidine monophosphate; catalyst: CDP-diacylglycerol--glycerol-3-phosphate 3-phosphatidyltransferase, mitochondrial (PGS1)

Proteins
Glycerol-3-phosphate dehydrogenase [NAD(+)], cytoplasmic (GPD1, P21695); 1-Acyl-sn-glycerol-3-phosphate acyltransferase epsilon (AGPAT5, Q9NUQ2); Phosphatidate cytidylyltransferase 2 (CDS2, O95674); CDP-diacylglycerol--glycerol-3-phosphate 3-phosphatidyltransferase, mitochondrial (PGS1, Q32NB8); Phosphatidylglycerophosphatase and protein-tyrosine phosphatase 1 (PTPMT1, Q8WUK0); Cardiolipin synthase (CRLS1, Q9UJA2); Glycerol-3-phosphate acyltransferase

Genes in the diagram
GPAM

Metabolites
CDP-DG(22:5(4Z,7Z,10Z,13Z,16Z)/22:6(4Z,7Z,10Z,13Z,16Z,19Z)); Coenzyme A; Cytidine monophosphate; Cytidine triphosphate; Dihydroxyacetone phosphate; Docosahexaenoyl-CoA; Glycerol 3-phosphate; Hydrogen Ion; LysoPA(22:5(4Z,7Z,10Z,13Z,16Z)/0:0); NAD; NADH; Osbondoyl-CoA; PA(22:5(4Z,7Z,10Z,13Z,16Z)/22:6(4Z,7Z,10Z,13Z,16Z,19Z)); PG(16:0/16:0); PGP(22:5(4Z,7Z,10Z,13Z,16Z)/22:6(4Z,7Z,10Z,13Z,16Z,19Z)); Phosphate; Pyrophosphate; Water

References
PMID 16678169, PMID 21173190, PMID 22409430, PMID 18238778, PMID 16460752, PMID 24549054, PMID 7772607, PMID 14702039, PMID 17974005